One subsystem of Generated by homology with MetaCyc database (JunGeng/Microbiota-D3), a genome-scale metabolic model of an organism or community that the file does not name: 3 reactions and 4 genes.

1. glucose-6-phosphate dehydrogenase;glucose-6-phosphate 1-dehydrogenase;NADP+-dependent glucose-6-phosphate dehydrogenase, EC 1.1.1.49
   D-glucose-6-phosphate + NADP+ → 6-phospho D-glucono-1,5-lactone + NADPH + H+  (system)
   Genes: WP_061827234.1
   Rhea 15842; KEGG R02736

2. 6-phosphogluconolactonase, EC 3.1.1.31
   6-phospho D-glucono-1,5-lactone + H2O → D-gluconate 6-phosphate + H+  (system)
   Genes: WP_076632205.1
   Rhea 12557; KEGG R02035

3. 6-phosphogluconate dehydrogenase, decarboxylating;6-phosphogluconate dehydrogenase (decarboxylating), EC 1.1.1.44
   D-gluconate 6-phosphate + NADP+ → CO2 + NADPH + D-ribulose 5-phosphate  (system)
   Genes: WP_011375079.1 or WP_076631982.1
   Rhea 10117; KEGG R01528

Genes: WP_061827234.1, WP_011375079.1, WP_076631982.1, WP_076632205.1

Subsystem: pentose phosphate pathway (oxidative branch) I